AGORA2 Mycoplasma hominis ATCC 23114: Reactions with no subsystem
Organism: Mycoplasma hominis ATCC 23114
2 reactions.

- dGTP + NAD+ => dGDP + H+ + NADP+ in the cytoplasm. NAD kinase (dGTP) (EC 2.7.1.23), no gene assigned.
- 0.0030965 10-Formyltetrahydrofolate + 0.0030965 2-Demethylmenaquinone 8 + 0.0030965 5-Methyltetrahydrofolate + 0.0030965 acyl carrier protein + 0.0030965 Adenosylcobalamin + 0.42793 L-alanine + 0.0030965 S-Adenosyl-L-methionine + 0.2467 L-arginine + 0.20083 L-asparagine + 0.20083 L-aspartate + 40.1102 ATP + 0.0030965 calcium(2+) + 0.0036122 cholesterol + 0.0030965 Chloride + 0.010648 cardiolipin (tetraoctadecanoyl, n-C18:0) + 0.010648 cardiolipin (14-methyl-hexadecanoyl, anteiso-C17) + 0.010648 cardiolipin (15-methyl-hexadecanoyl, iso-C17) + 0.0030965 CoA + 0.0030965 Co2+ + 0.084104 CTP + 0.0030965 Cu2+ + 0.076146 L-cysteine + 0.023358 dATP + 0.0086911 dCTP + 0.0086911 dGTP + DNA replication + 0.023358 dTTP + 0.0030965 FAD + 0.0030965 Fe2+ + 0.0030965 Fe3+ + 0.21909 L-glutamine + 0.21909 L-glutamate + 0.50987 Glycine + 0.0030965 Reduced glutathione + 0.13541 GTP + 35.5403 H2O + 0.079264 L-histidine + 0.2418 L-isoleucine + 0.0030965 potassium + 0.37539 L-leucine + 0.28544 L-lysine + 0.1278 L-methionine + 0.0030965 magnesium + 0.0030965 Mn2+ + 0.0030965 Menaquinone 8 + 0.0030965 NAD+ + 0.0030965 NADP+ + 0.010648 phosphatidylethanolamine (dioctadecanoyl, n-C18:0) + 0.010648 Phosphatidylethanolamine (14-methyl-hexadecanoyl, anteiso-C17) + 0.010648 Phosphatidylethanolamine (15-methyl-hexadecanoyl, iso-C17) + 0.010648 Phosphatidylglycerol (dioctadecanoyl, n-C18:0) + 0.010648 Phosphatidylglycerol (14-methyl-hexadecanoyl, anteiso-C17) + 0.010648 Phosphatidylglycerol (15-methyl-hexadecanoyl, iso-C17) + 0.15452 L-phenylalanine + 0.0030965 Protoheme + 0.18435 L-proline + Protein biosynthesis + 0.0030965 Putrescine + 0.0030965 Pyridoxal 5-phosphate + 0.0030965 Ubiquinone-8 + 0.0030965 Riboflavin + RNA transcription + 0.17946 L-serine + 0.0030965 Siroheme + 0.0030965 sulfate + 0.0030965 Spermidine + 0.0030965 5,6,7,8-Tetrahydrofolate + 0.0030965 Thiamine diphosphate + 0.21107 L-threonine + 0.047202 L-tryptophan + 0.12068 L-tyrosine + 0.090832 UTP + 0.35223 L-valine + 0.0030965 Zinc => 40 ADP + 0.0030965 apoprotein + Produced biomass + 0.0030965 Cobinamide + 0.0030965 5,6-Dimethylbenzimidazole + 40 H+ + 39.9969 phosphate + 0.48462 Diphosphate in the cytoplasm. biomass521, no gene assigned.